SRR9205890.asm1 (Gibbons-Lab/2021_microbiome_course_data): Citric Acid Cycle
Organism: an organism or community that the file does not name
16 reactions and 21 genes.
The model file names no subsystems; reactions are grouped by the subsystem or pathway that their identifiers have in BiGG, VMH, KEGG or MetaCyc, so a group may be only a fragment of its pathway.

1. Oxoglutarate dehydrogenase (dihydrolipoamide S-succinyltransferase), EC 2.3.1.61
   CoA + S Succinyldihydrolipoamide -> Dihydrolipoamide + Succinyl-CoA  (cytosol)
   Genes: k141_49_68

2. Succinyl-CoA synthetase (ADP-forming), EC 6.2.1.5
   ATP + CoA + Succinate <-> ADP + Phosphate + Succinyl-CoA  (cytosol)
   Genes: k141_8_26 or (k141_26_495 and k141_26_496)

3. FRD, EC 1.3.5.1
   FADH2 + Fumarate -> FAD + Succinate  (cytosol)
   Genes: k141_8_22

4. Fumarate reductase
   Fumarate + Menaquinol 8 -> Menaquinone 8 + Succinate  (cytosol)
   Genes: k141_3_16 or k141_8_22

5. Fumarate reductase, EC 1.3.99.1
   2-Demethylmenaquinol 8 + Fumarate -> 2-Demethylmenaquinone 8 + Succinate  (cytosol)
   Genes: k141_3_16 or k141_8_22

6. Fumarase, EC 4.2.1.2
   Fumarate + H2O <-> L-Malate  (cytosol)
   Genes: k141_15_54 or k141_23_250

7. Malate dehydrogenase, EC 1.1.1.299, 1.1.1.37
   L-Malate + NAD+ <-> H+ + NADH + Oxaloacetate  (cytosol)
   Genes: k141_46_38

8. Citrate synthase, EC 2.3.3.1, 2.3.3.16, 2.3.3.3
   Acetyl-CoA + H2O + Oxaloacetate -> Citrate + CoA + H+  (cytosol)
   Genes: k141_28_286

9. Aconitate hydratase, EC 4.2.1.3
   Citrate <-> Isocitrate  (cytosol)
   Genes: k141_28_288 or (k141_48_94 and k141_48_96)

10. Aconitase (half-reaction B, Isocitrate hydro-lyase), EC 4.2.1.3
   Cis-Aconitate + H2O <-> Isocitrate  (cytosol)
   Genes: k141_28_288

11. Isocitrate dehydrogenase (NADP), EC 1.1.1.42
   Isocitrate + NADP+ <-> 2-Oxoglutarate + CO2 + NADPH  (cytosol)
   Genes: k141_28_287

12. 2-Oxogluterate dehydrogenase, EC 1.2.1.52, 1.2.4.2, 1.8.1.4, 2.3.1.61
   2-Oxoglutarate + CoA + NAD+ -> CO2 + NADH + Succinyl-CoA  (cytosol)
   Genes: k141_25_33 or k141_49_66 or k141_8_24 or (k141_49_66 and k141_49_68) or (k141_49_66 and k141_8_24) or (k141_49_68 and k141_8_24)

13. MNXR84838
   2-Oxoglutarate + CoA + 2 Oxidized ferredoxin -> CO2 + 2 Reduced ferredoxin + H+ + Succinyl-CoA  (cytosol)
   Genes: k141_18_29 and k141_18_30

14. 2 oxoglutarate decarboxylase, EC 4.1.1.71
   2-Oxoglutarate + H+ -> CO2 + Succinic semialdehyde  (cytosol)
   Genes: k141_25_150 or k141_48_42

15. Aconitase (half-reaction A, Citrate hydro-lyase), EC 4.2.1.3
   Citrate <-> Cis-Aconitate + H2O  (cytosol)
   Genes: k141_28_288

16. Succinate dehydrogenase, EC 1.3.5.1
   FADH2 + Fumarate -> FAD + Succinate  (cytosol)
   Genes: k141_3_16 or k141_8_22